AGORA2 Bacillus cereus VD118: O-glycan degradation
Organism: Bacillus cereus VD118
5 reactions and 4 genes.

- CMP-N-acetyl-beta-neuraminate(2-) + ganglioside GM1 <-> CMP + GD1b + H+ in the cytosol. GD1b synthase, encoded by IIQ_RS21960.
- N-Acetyl-D-galactosaminyl-1,4-beta-N-acetylneuraminyl-2,3-alpha-D- galactosyl-1,4-beta-D-glucosylceramide + CMP-N-acetyl-beta-neuraminate(2-) <-> CMP + GD2 + H+ in the cytosol. GD2 synthase, encoded by IIQ_RS21960.
- CMP-N-acetyl-beta-neuraminate(2-) + GT1a <-> CMP + GQ1 + H+ in the cytosol. GQ1 synthase, encoded by IIQ_RS21960.
- CMP-N-acetyl-beta-neuraminate(2-) + N-acetylneuraminosyl-D-galactosyl-N-acetyl-D-galactosaminyl-(N-acetylneuraminosyl)-D-galactosyl-D-glucosylceramide dianion <-> CMP + GT1b + H+ in the cytosol. GT1b synthase, encoded by IIQ_RS21960.
- GT1b + H2O -> N-acetylneuraminate + GD1b in the cytosol. Sialidase, Cytosol (Neu2), encoded by IIQ_RS19670 or WP_016105943.1 or IIQ_RS14875.